One subsystem of AGORA2 Salmonella enterica subsp enterica serovar Enteritidis str CVM 69 4941, a genome-scale metabolic model of Salmonella enterica subsp enterica serovar Enteritidis str CVM 69 4941, version 2.01: 9 reactions and 8 genes.

reaction | equation | compartment | EC | gene rule | PMID
Ferrochelatase, Cytosol | Fe2+ + Protoporphyrin → 2 H+ + Protoheme | cytosol | - | SEEE4941_RS31720 | -
Heme O synthase | Farnesyl diphosphate + H2O + Protoheme → Heme O + Diphosphate | cytosol | 2.5.1.- | SEEE4941_RS31480 | -
glutamate-1-semialdehyde aminotransferase | L-Glutamate 1-semialdehyde ⇌ 5-Amino-4-oxopentanoate | cytosol | 5.4.3.8 | SEEE4941_RS29845 | -
Porphobilinogen Synthase | 2 5-Amino-4-oxopentanoate → 2 H2O + H+ + Porphobilinogen | cytosol | 4.2.1.24 | SEEE4941_RS31140 | -
Hydroxymethylbilane Synthase | H2O + 4 Porphobilinogen → Hydroxymethylbilane + 4 Ammonium | cytosol | 2.5.1.61, 4.3.1.8 | SEEE4941_RS25550 | -
Uroporphyrinogen-Iii Synthase | Hydroxymethylbilane → H2O + Uroporphyrinogen III | cytosol | 4.2.1.75 | SEEE4941_RS25545 | -
Uroporphyrinogen Decarboxylase (Uroporphyrinogen Iii) | 4 H+ + Uroporphyrinogen III → 4 CO2 + Coproporphyrinogen III | cytosol | 4.1.1.37 | SEEE4941_RS27870 | -
Coproporphyrinogen Oxidase (O2 Required) | Coproporphyrinogen III + 2 H+ + O2 → 2 CO2 + 2 H2O + Protoporphyrinogen IX | cytosol | 1.3.3.3 | SEEE4941_RS27465 | -
uroporphyrinogen decarboxylase (uroporphyrinogen I) | UroporphyrinogenI + 4 H+ → 4 CO2 + Coproporphyrinogen I | cytosol | 4.1.1.37 | SEEE4941_RS27870 | -

Genes: SEEE4941_RS27465, SEEE4941_RS31720, SEEE4941_RS29845, SEEE4941_RS31480, SEEE4941_RS25550, SEEE4941_RS31140, SEEE4941_RS25545, SEEE4941_RS27870

Subsystem: Heme synthesis